One subsystem of bg11-EX_photon_e:478.046-treatment_3h_34.5Context_Model (extrevaro/e-merlin), a genome-scale metabolic model of an organism or community that the file does not name: 10 reactions and 2 genes.
The model file names no subsystems; reactions are grouped by the subsystem or pathway that their identifiers have in BiGG, VMH, KEGG or MetaCyc, so a group may be only a fragment of its pathway.

- H+ + UDPglucose + Sulfite → H2O + UDP-6-sulfoquinovose in the cytosol. UDP-6-sulfo-6-deoxyglucose sulfohydrolase (EC 3.13.1.1), encoded by SGL_RS04850.
- H2O + 1,2-Diacyl-sn-glycerol (dihexadecanoyl, n-C16:0) + UDP-6-sulfoquinovose → H+ + UDP C9H11N2O12P2 + Sulfoquinovosyldiacylglycerol (n-C16 0) in the cytosol. Sulfoquinovosyltransferase  (n-C16 0), encoded by SGL_RS12975.
- H2O + 1,2-Diacyl-sn-glycerol (dihexadec-9-enoyl, n-C16:1) + UDP-6-sulfoquinovose → H+ + UDP C9H11N2O12P2 + Sulfoquinovosyldiacylglycerol (n-C16 1) in the cytosol. Sulfoquinovosyltransferase  (n-C16 1), encoded by SGL_RS12975.
- H2O + 1,2-Diacyl-sn-glycerol (dioctadec-6-9-12-trienoyl, n-C18 3) + UDP-6-sulfoquinovose → H+ + UDP C9H11N2O12P2 + Sulfoquinovosyldiacylglycerol (n-C18 3) in the cytosol. Sulfoquinovosyltransferase  (n-C18 3), encoded by SGL_RS12975.
- H2O + 1,2-Diacyl-sn-glycerol (dioctadecanoyl, n-C18:0) + UDP-6-sulfoquinovose → H+ + UDP C9H11N2O12P2 + Sulfoquinovosyldiacylglycerol (n-C18 0) in the cytosol. Sulfoquinovosyltransferase  (n-C18 0), encoded by SGL_RS12975.
- H2O + 1,2-Diacyl-sn-glycerol (dioctadec-11-enoyl, n-C18:1) + UDP-6-sulfoquinovose → H+ + UDP C9H11N2O12P2 + Sulfoquinovosyldiacylglycerol (n-C18 1) in the cytosol. Sulfoquinovosyltransferase  (n-C18 1), encoded by SGL_RS12975.
- H2O + 1,2-Diacyl-sn-glycerol (dioctadec-9-enoyl, n-C18 1) + UDP-6-sulfoquinovose → H+ + UDP C9H11N2O12P2 + Sulfoquinovosyldiacylglycerol (n-C18 1) in the cytosol. Sulfoquinovosyltransferase  (n-C18 1), encoded by SGL_RS12975.
- H2O + 1,2-Diacyl-sn-glycerol (dioctadec-9-12-dienoyl, n-C18 2) + UDP-6-sulfoquinovose → H+ + UDP C9H11N2O12P2 + Sulfoquinovosyldiacylglycerol (n-C18 2) in the cytosol. Sulfoquinovosyltransferase  (n-C18 2), encoded by SGL_RS12975.
- H2O + 1,2-Diacyl-sn-glycerol (dioctadec-9-12-15-trienoyl, n-C18 3) + UDP-6-sulfoquinovose → H+ + UDP C9H11N2O12P2 + Sulfoquinovosyldiacylglycerol (n-C18 3) in the cytosol. Sulfoquinovosyltransferase  (n-C18 3), encoded by SGL_RS12975.
- H2O + 1,2-Diacyl-sn-glycerol (dioctadec-6-9-12-15-tetraenoyl, n-C18 4) + UDP-6-sulfoquinovose → H+ + UDP C9H11N2O12P2 + Sulfoquinovosyldiacylglycerol (n-C18 4) in the cytosol. Sulfoquinovosyltransferase  (n-C18 4), encoded by SGL_RS12975.

Subsystem: Sulfolipid Biosynthesis